One subsystem of Path2Models BMID000000141895, a genome-scale metabolic model of Acinetobacter baumannii (strain 1656-2): 25 reactions and 15 genes.
The model assigns no subsystems; reactions are grouped by the KEGG pathway of their KEGG reaction, so a group may be only a fragment of its pathway. Arrows are two-way because the pipeline did not curate directions.

1. 5,10-Methylenetetrahydrofolate:dUMP C-methyltransferase, EC 2.1.1.45
   (6R)-5,10-methylenetetrahydrofolate + dUMP <=> dTMP + dihydrofolate(2-)  (intracellular)
   Genes: ABK1_0500

2. 5,6,7,8-tetrahydrofolate:NAD+ oxidoreductase, EC 1.5.1.3
   H(+) + NADH(2-) + dihydrofolate(2-) <=> (6S)-5,6,7,8-tetrahydrofolate + NAD(+)  (intracellular)
   Genes: ABK1_0499

3. dihydrofolate:NAD+ oxidoreductase, EC 1.5.1.3
   H(+) + NADH(2-) + folate <=> dihydrofolate(2-) + NAD(+)  (intracellular)
   Genes: ABK1_0499

4. 5,6,7,8-tetrahydrofolate:NADP+ oxidoreductase, EC 1.5.1.3
   H(+) + dihydrofolate(2-) + NADPH <=> NADP(+) + (6S)-5,6,7,8-tetrahydrofolate  (intracellular)
   Genes: ABK1_0499

5. dihydrofolate:NADP+ oxidoreductase, EC 1.5.1.3
   H(+) + NADPH + folate <=> dihydrofolate(2-) + NADP(+)  (intracellular)
   Genes: ABK1_0499

6. 5-methyltetrahydrofolate:NADP+ oxidoreductase, EC 1.5.1.20, 1.7.99.5
   H(+) + (6R)-5,10-methylenetetrahydrofolate + NADPH <=> 5-methyltetrahydrofolate(2-) + NADP(+)  (intracellular)
   Genes: ABK1_1152 or ABK1_2327

7. 5-Methyltetrahydrofolate:L-homocysteine S-methyltransferase, EC 2.1.1.13, 2.1.1.14
   L-methionine zwitterion + (6S)-5,6,7,8-tetrahydrofolate <=> homocysteine zwitterion + 5-methyltetrahydrofolate(2-)  (intracellular)
   Genes: ABK1_0957 or ABK1_0715

8. 5-methyltetrahydrofolate:NAD+ oxidoreductase, EC 1.5.1.20
   H(+) + NADH(2-) + (6R)-5,10-methylenetetrahydrofolate <=> 5-methyltetrahydrofolate(2-) + NAD(+)  (intracellular)
   Genes: ABK1_1152 or ABK1_2327

9. 5-methyltetrahydrofolate:ferredoxin oxidoreductase, EC 1.5.7.1
   2 H(+) + 2 reduced ferredoxin + (6R)-5,10-methylenetetrahydrofolate <=> 2 oxidized ferredoxin + 5-methyltetrahydrofolate(2-)  (intracellular)
   Genes: ABK1_1152 or ABK1_2327

10. 5,6,7,8-tetrahydrofolate:NAD+ oxidoreductase, EC 1.5.1.3
   2 H(+) + 2 NADH(2-) + folate <=> (6S)-5,6,7,8-tetrahydrofolate + 2 NAD(+)  (intracellular)
   Genes: ABK1_0499

11. 5,10-methylenetetrahydrofolate:NAD+ oxidoreductase, EC 1.5.1.15, 1.5.1.5
   (6R)-5,10-methylenetetrahydrofolate + NAD(+) <=> NADH(2-) + (6R)-5,10-methenyltetrahydrofolate  (intracellular)
   Genes: ABK1_2973

12. R04326, EC 2.1.2.2
   H2O + N(1)-(5-phospho-D-ribosyl)glycinamide(1-) + (6R)-5,10-methenyltetrahydrofolate <=> 2 H(+) + N(2)-formyl-N(1)-(5-phospho-D-ribosyl)glycinamide(2-) + (6S)-5,6,7,8-tetrahydrofolate  (intracellular)
   Genes: ABK1_1968 or ABK1_2904

13. 10-Formyltetrahydrofolate:5'-phosphoribosylglycinamide formyltransferase, EC 2.1.2.2
   H(+) + N(2)-formyl-N(1)-(5-phospho-D-ribosyl)glycinamide(2-) + (6S)-5,6,7,8-tetrahydrofolate <=> 10-formyltetrahydrofolate(2-) + N(1)-(5-phospho-D-ribosyl)glycinamide(1-)  (intracellular)
   Genes: ABK1_1968 or ABK1_2904 or ABK1_1300

14. 10-Formyltetrahydrofolate:5'-phosphoribosyl-5-amino-4-imidazolecarboxamide formyltransferase, EC 2.1.2.3
   10-formyltetrahydrofolate(2-) + 5-amino-1-(5-phospho-D-ribosyl)imidazole-4-carboxamide(2-) <=> 5-formamido-1-(5-phospho-D-ribosyl)imidazole-4-carboxamide(2-) + (6S)-5,6,7,8-tetrahydrofolate  (intracellular)
   Genes: ABK1_1300 or ABK1_1968 or ABK1_2904

15. 5,10-Methylenetetrahydrofolate:glycine hydroxymethyltransferase, EC 2.1.2.1
   (6R)-5,10-methylenetetrahydrofolate + H2O + glycine <=> L-serine + (6S)-5,6,7,8-tetrahydrofolate  (intracellular)
   Genes: ABK1_1181

16. 10-Formyltetrahydrofolate amidohydrolase, EC 3.5.1.10
   H2O + 10-formyltetrahydrofolate(2-) <=> H(+) + formate + (6S)-5,6,7,8-tetrahydrofolate  (intracellular)
   Genes: ABK1_0493

17. Formate:tetrahydrofolate ligase (ADP-forming), EC 3.5.4.9, 6.3.4.3
   ATP + formate + (6S)-5,6,7,8-tetrahydrofolate <=> 10-formyltetrahydrofolate(2-) + ADP + phosphate  (intracellular)
   Genes: ABK1_1300 or ABK1_1968 or ABK1_2904

18. 5,10-Methenyltetrahydrofolate 5-hydrolase (decyclizing), EC 3.5.4.9, 6.3.4.3
   H2O + (6R)-5,10-methenyltetrahydrofolate <=> H(+) + 10-formyltetrahydrofolate(2-)  (intracellular)
   Genes: ABK1_2973

19. 10-Formyltetrahydrofolate:L-methionyl-tRNA N-formyltransferase, EC 2.1.2.9
   (6S)-5,6,7,8-tetrahydrofolate + N-formylmethionyl-tRNA(fMet) <=> 10-formyltetrahydrofolate(2-) + Met-tRNA(Met)  (intracellular)
   Genes: ABK1_3709

20. 5,6,7,8-tetrahydrofolate:NADP+ oxidoreductase, EC 1.5.1.3
   2 H(+) + 2 NADPH + folate <=> 2 NADP(+) + (6S)-5,6,7,8-tetrahydrofolate  (intracellular)
   Genes: ABK1_0499

21. 5,10-methylenetetrahydrofolate:NADP+ oxidoreductase, EC 1.5.1.5
   (6R)-5,10-methylenetetrahydrofolate + NADP(+) <=> (6R)-5,10-methenyltetrahydrofolate + NADPH  (intracellular)
   Genes: ABK1_2973

22. 5-Formyltetrahydrofolate cyclo-ligase (ADP-forming), EC 6.3.3.2
   H(+) + ATP + 5-Formyltetrahydrofolate <=> H(+) + (6R)-5,10-methenyltetrahydrofolate + ADP + phosphate  (intracellular)
   Genes: ABK1_1020

23. 5-Formiminotetrahydrofolate:L-glutamate N-formiminotransferase, EC 2.1.2.5, 4.3.1.4
   L-glutamate + 5-formimidoyltetrahydrofolate(2-) <=> N-formimidoyl-L-glutamate(1-) + (6S)-5,6,7,8-tetrahydrofolate  (intracellular)
   Genes: ABK1_3652

24. 5,10-Methylenetetrahydrofolate:D-alanine 2-hydroxymethyltransferase, EC 2.1.2.7
   D-alanine zwitterion + (6R)-5,10-methylenetetrahydrofolate + H2O <=> 2-methylserine zwitterion + (6S)-5,6,7,8-tetrahydrofolate  (intracellular)
   Genes: ABK1_1181

25. S-aminomethyldihydrolipoylprotein:(6S)-tetrahydrofolate aminomethyltransferase (ammonia-forming), EC 2.1.2.10
   NH4(+) + dihydrolipoylprotein + (6R)-5,10-methylenetetrahydrofolate <=> (6S)-5,6,7,8-tetrahydrofolate + S(8)-aminomethyldihydrolipoylprotein  (intracellular)
   Genes: ABK1_1181

Subsystem: One carbon pool by folate